Cholesterol metabolism in Methylobacterium radiotolerans JCM 2831
Subsystem of AGORA 1.03 Methylobacterium radiotolerans JCM 2831, a genome-scale metabolic model of Methylobacterium radiotolerans JCM 2831. It holds 5 reactions and 8 genes.

- Dimethylallyl diphosphate + Isopentenyl diphosphate => Geranyl diphosphate + Diphosphate in the cytosol. Dimethylallyltranstransferase (EC 2.5.1.1), encoded by g.1428.peg.6059 and unknown genes and g.1428.peg.2115.
- Geranyl diphosphate + Isopentenyl diphosphate => Farnesyl diphosphate + Diphosphate in the cytosol. Geranyltranstransferase (EC 2.5.1.10), encoded by unknown genes and g.1428.peg.6059 and g.1428.peg.2115) or g.1428.peg.6059.
- Farnesyl diphosphate + Isopentenyl diphosphate => 2-trans,6-trans,10-trans-geranylgeranyl diphosphate(3-) + Diphosphate in the cytosol. Farnesyltranstransferase (EC 2.5.1.29), encoded by g.1428.peg.2115 or (g.1428.peg.2237 or g.1428.peg.4567 or g.1428.peg.4091 or g.1428.peg.1605).
- Farnesyl diphosphate + Isopentenyl diphosphate => Diphosphate + trans,trans,cis-Geranylgeranyl diphosphate in the cytosol. Farnesyltranstransferase (Trans, Trans, Cis-Geranylgeranyl Diphosphate-Generating) (EC 2.5.1.-), encoded by g.1428.peg.6168.
- lanosterol => (S)-2,3-epoxysqualene in the cytosol. (S)-2,3-epoxysqualene synthase, encoded by g.1428.peg.4825.

Genes: g.1428.peg.6059, g.1428.peg.2115, g.1428.peg.2237, g.1428.peg.4567, g.1428.peg.4091, g.1428.peg.1605, g.1428.peg.6168, g.1428.peg.4825